pyruvate fermentation to acetate II in an organism or community that the file does not name
Subsystem of GCA_006742065.1 (dienerlab/2026_strain_course), a genome-scale metabolic model of an organism or community that the file does not name. It holds 4 reactions and 5 genes.

- Pyruvate + NAD + CoA -> CO2 + NADH + Acetyl-CoA in the cytosol. pyruvate:NAD+ 2-oxidoreductase (CoA-acetylating) (EC 1.8.1.4), encoded by AP019716_1_1462 or AP019716_1_244. KEGG R00209; MetaNetX MNXR102425.
- Phosphate + Acetyl-CoA <-> CoA + Acetylphosphate in the cytosol. acetyl-CoA:phosphate acetyltransferase (EC 2.3.1.8), encoded by AP019716_1_225 or AP019716_1_2449. KEGG R00230; MetaNetX MNXR103319.
- ATP + Acetate <-> ADP + Acetylphosphate in the cytosol. ATP:acetate phosphotransferase (EC 2.7.2.7, 2.7.2.1, 2.7.2.15, 2.7.2.14), encoded by AP019716_1_2448. KEGG R00315; MetaNetX MNXR95269.
- ATP + Propionate <-> ADP + Propionyl phosphate in the cytosol. ATP:propanoate phosphotransferase (EC 2.7.2.7, 2.7.2.1, 2.7.2.15, 2.7.2.14), encoded by AP019716_1_2448. KEGG R01353; MetaNetX MNXR106946.

Genes: AP019716_1_1462, AP019716_1_244, AP019716_1_225, AP019716_1_2449, AP019716_1_2448